One subsystem of SRR9220190.asm1 (Gibbons-Lab/2021_microbiome_course_data), a genome-scale metabolic model of an organism or community that the file does not name: 13 reactions and 6 genes.
The model file names no subsystems; reactions are grouped by the subsystem or pathway that their identifiers have in BiGG, VMH, KEGG or MetaCyc, so a group may be only a fragment of its pathway.

1. N-Acetylneuraminate pyruvate-lyase, EC 2.5.1.56
   N-Acetyl-D-mannosamine + H2O + Phosphoenolpyruvate <=> N-Acetylneuraminate + Phosphate  (cytosol)
   Rhea 19273, 19274; KEGG R01804; MetaNetX MNXR95297

2. Murein D,D-carboxypeptidase (murein5p3p) (periplasm), EC 3.4.16.4
   H2O + Two linked disacharide pentapeptide and tripeptide murein units (uncrosslinked, middle of chain) => D-Alanine + Two linked disacharide tetrapeptide and tripeptide murein units (uncrosslinked, middle of chain)  (periplasm)
   Genes: k141_42_35
   MetaNetX MNXR143209

3. Murein L,D-carboxypeptidase (murein4p3p) (periplasm), EC 3.4.17.13
   H2O + Two linked disacharide tetrapeptide and tripeptide murein units (uncrosslinked, middle of chain) => D-Alanine + Two linked disacharide tripeptide murein units (uncrosslinked, middle of chain)  (periplasm)
   MetaNetX MNXR143240

4. Murein polymerizing transglycosylase
   2 Undecaprenyl-diphospho-N-acetylmuramoyl-(N-acetylglucosamine)-L-ala-D-glu-meso-2,6-diaminopimeloyl-D-ala-D-ala [cytosol] => 2 H+ [cytosol] + Two linked disacharide pentapeptide murein units (uncrosslinked, middle of chain) [periplasm] + 2 Undecaprenyl diphosphate [cytosol]
   Genes: k141_688_46 or k141_73_43 or k141_821_10 or (k141_688_46 and k141_73_43) or (k141_688_46 and k141_821_10)
   MetaNetX MNXR143249

5. Murein crosslinking transpeptidase 1A:(A2pm->D-ala) (periplasm)
   Two linked disacharide pentapeptide murein units (uncrosslinked, middle of chain) => D-Alanine + Two disacharide linked murein units, pentapeptide crosslinked tetrapeptide (A2pm->D-ala) (middle of chain)  (periplasm)
   Genes: k141_469_63 or k141_73_43 or k141_7_13 or k141_821_10 or (k141_469_63 and k141_73_43 and k141_7_13) or (k141_469_63 and k141_7_13 and k141_821_10)
   MetaNetX MNXR101426

6. Murein D,D-carboxypeptidase (murein5px4p) (periplasm), EC 3.4.16.4
   H2O + Two disacharide linked murein units, pentapeptide crosslinked tetrapeptide (A2pm->D-ala) (middle of chain) => D-Alanine + Two disacharide linked murein units, tetrapeptide corsslinked tetrapeptide (A2pm->D-ala) (middle of chain)  (periplasm)
   Genes: k141_42_35
   MetaNetX MNXR143206

7. Murein crosslinking transpeptidase 1B:(A2pm->A2pm) (periplasm)
   Two linked disacharide pentapeptide murein units (uncrosslinked, middle of chain) => D-Alanyl-D-alanine + Two disacharide linked murein units, pentapeptide corsslinked tripeptide (A2pm->A2pm) (middle of chain)  (periplasm)
   Genes: k141_469_63 or k141_73_43 or k141_821_10
   MetaNetX MNXR143204

8. Murein D,D-carboxypeptidase (murein5p5p) (periplasm), EC 3.4.16.4
   H2O + Two linked disacharide pentapeptide murein units (uncrosslinked, middle of chain) => D-Alanine + Two linked disacharide pentapeptide and tetrapeptide murein units (uncrosslinked, middle of chain)  (periplasm)
   Genes: k141_42_35
   MetaNetX MNXR101431

9. Murein D,D-carboxypeptidase (murein5p4p) (periplasm), EC 3.4.16.4
   H2O + Two linked disacharide pentapeptide and tetrapeptide murein units (uncrosslinked, middle of chain) => D-Alanine + Two linked disacharide tetrapeptide murein units (uncrosslinked, middle of chain)  (periplasm)
   Genes: k141_42_35
   MetaNetX MNXR143208

10. Murein L,D-carboxypeptidase (murein4p4p) (periplasm), EC 3.4.17.13
   H2O + Two linked disacharide tetrapeptide murein units (uncrosslinked, middle of chain) => D-Alanine + Two linked disacharide tetrapeptide and tripeptide murein units (uncrosslinked, middle of chain)  (periplasm)
   MetaNetX MNXR143238

11. Murein polymerizing transglycosylase 2 (three linked units)
   Two linked disacharide pentapeptide murein units (uncrosslinked, middle of chain) [periplasm] + Undecaprenyl-diphospho-N-acetylmuramoyl-(N-acetylglucosamine)-L-ala-D-glu-meso-2,6-diaminopimeloyl-D-ala-D-ala [cytosol] => H+ [cytosol] + Three linked disacharide pentapeptide murein units (uncrosslinked, middle of chain) [periplasm] + Undecaprenyl diphosphate [cytosol]
   Genes: k141_688_46 or k141_73_43 or k141_821_10 or (k141_688_46 and k141_73_43) or (k141_688_46 and k141_821_10)
   MetaNetX MNXR143250

12. Murein crosslinking transpeptidase 1A:(A2pm->D-ala) (periplasm)
   Three linked disacharide pentapeptide murein units (uncrosslinked, middle of chain) => 2 D-Alanine + Three disacharide linked murein units (pentapeptide crosslinked tetrapeptide (A2pm->D-ala) tetrapeptide corsslinked tetrapeptide (A2pm->D-ala)) (middle of chain)  (periplasm)
   Genes: k141_469_63 or k141_73_43 or k141_7_13 or k141_821_10 or (k141_469_63 and k141_73_43 and k141_7_13) or (k141_469_63 and k141_7_13 and k141_821_10)
   MetaNetX MNXR143205

13. Murein D,D-carboxypeptidase (murein5px4px4p) (periplasm), EC 3.4.16.4
   H2O + Three disacharide linked murein units (pentapeptide crosslinked tetrapeptide (A2pm->D-ala) tetrapeptide corsslinked tetrapeptide (A2pm->D-ala)) (middle of chain) => D-Alanine + Three disacharide linked murein units (tetrapeptide crosslinked tetrapeptide (A2pm->D-ala) & tetrapeptide corsslinked tetrapeptide (A2pm->D-ala)) (middle of chain)  (periplasm)
   Genes: k141_42_35
   MetaNetX MNXR143207

Subsystem: Murein Biosynthesis